One subsystem of The Consensus Genome-Scale Metabolic Model of Yeast (hongzhonglu/digital_cell_course), a genome-scale metabolic model of Saccharomyces cerevisiae S288C: 21 reactions and 11 genes.

1. acetyl-CoA carboxylase, reaction, EC 6.3.4.14
   acetyl-CoA + ATP + bicarbonate => ADP + H+ + malonyl-CoA + phosphate  (cytoplasm)
   Genes: BPL1 [YDL141W] and ACC1 [YNR016C]

2. fatty-acyl-CoA synthase (n-C16:0CoA), EC 2.3.1.86
   acetyl-CoA + 21 H+ + 7 malonyl-CoA + 14 NADPH => 7 CO2 + 7 CoA + 7 H2O + 14 NADP(+) + palmitoyl-CoA  (cytoplasm)
   Genes: FAS1 [YKL182W] and FAS2 [YPL231W]
   Evidence: PMID 22345606

3. fatty-acyl-CoA synthase (n-C18:0CoA), EC 2.3.1.86
   acetyl-CoA + 24 H+ + 8 malonyl-CoA + 16 NADPH => 8 CO2 + 8 CoA + 8 H2O + 16 NADP(+) + stearoyl-CoA  (cytoplasm)
   Genes: FAS1 [YKL182W] and FAS2 [YPL231W]
   Evidence: PMID 22345606

4. fatty-acid--CoA ligase (dodecanoate), ER membrane, EC 6.2.1.3
   CoA + ATP + laurate <=> lauroyl-CoA + AMP + diphosphate  (endoplasmic reticulum membrane)
   Genes: FAA1 [YOR317W]
   Evidence: PMID 22345606

5. fatty-acid--CoA ligase (tetradecanoate), ER membrane, EC 6.2.1.3
   CoA + ATP + myristate <=> myristoyl-CoA + AMP + diphosphate  (endoplasmic reticulum membrane)
   Genes: FAA4 [YMR246W] or FAA1 [YOR317W]
   Evidence: PMID 22345606

6. fatty-acid--CoA ligase (hexadecanoate), ER membrane, EC 6.2.1.3
   CoA + ATP + palmitate <=> palmitoyl-CoA + AMP + diphosphate  (endoplasmic reticulum membrane)
   Genes: FAA4 [YMR246W] or FAA1 [YOR317W]
   Evidence: PMID 22345606

7. fatty-acid--CoA ligase (hexadecenoate), ER membrane, EC 6.2.1.3
   CoA + ATP + palmitoleate <=> palmitoleoyl-CoA(4-) + AMP + diphosphate  (endoplasmic reticulum membrane)
   Genes: FAA4 [YMR246W] or FAA1 [YOR317W]
   Evidence: PMID 22345606

8. fatty-acid--CoA ligase (octadecanoate), ER membrane, EC 6.2.1.3
   CoA + ATP + stearate <=> stearoyl-CoA + AMP + diphosphate  (endoplasmic reticulum membrane)
   Genes: FAA4 [YMR246W] or FAA1 [YOR317W]
   Evidence: PMID 22345606

9. fatty-acid--CoA ligase (octadecenoate), ER membrane, EC 6.2.1.3
   CoA + ATP + oleate <=> oleoyl-CoA + AMP + diphosphate  (endoplasmic reticulum membrane)
   Genes: FAA4 [YMR246W] or FAA1 [YOR317W]
   Evidence: PMID 22345606

10. fatty-acid--CoA ligase (dodecanoate), lipid particle, EC 6.2.1.3
   CoA + ATP + laurate <=> diphosphate + AMP + lauroyl-CoA  (lipid particle)
   Genes: FAA1 [YOR317W]
   Evidence: PMID 22345606

11. fatty-acid--CoA ligase (tetradecanoate), lipid particle, EC 6.2.1.3
   CoA + ATP + myristate <=> diphosphate + AMP + myristoyl-CoA  (lipid particle)
   Genes: FAA4 [YMR246W] or FAA1 [YOR317W]
   Evidence: PMID 22345606

12. fatty-acid--CoA ligase (hexadecanoate), lipid particle, EC 6.2.1.3
   CoA + ATP + palmitate <=> diphosphate + AMP + palmitoyl-CoA  (lipid particle)
   Genes: FAA4 [YMR246W] or FAA1 [YOR317W]
   Evidence: PMID 22345606

13. fatty-acid--CoA ligase (hexadecenoate), lipid particle, EC 6.2.1.3
   CoA + ATP + palmitoleate <=> diphosphate + AMP + palmitoleoyl-CoA(4-)  (lipid particle)
   Genes: FAA4 [YMR246W] or FAA1 [YOR317W]
   Evidence: PMID 22345606

14. fatty-acid--CoA ligase (octadecanoate), lipid particle, EC 6.2.1.3
   CoA + ATP + stearate <=> diphosphate + AMP + stearoyl-CoA  (lipid particle)
   Genes: FAA4 [YMR246W] or FAA1 [YOR317W]
   Evidence: PMID 22345606

15. fatty-acid--CoA ligase (octadecenoate), lipid particle, EC 6.2.1.3
   CoA + ATP + oleate <=> diphosphate + AMP + oleoyl-CoA  (lipid particle)
   Genes: FAA4 [YMR246W] or FAA1 [YOR317W]
   Evidence: PMID 22345606

16. long-chain-fatty-acid---CoA ligase, EC 6.2.1.3
   ATP + CoA + (9Z,12Z)-octadecadienoate => AMP + diphosphate + trans-2,cis-9-octadecadienoyl-CoA  (cytoplasm)
   Genes: FAA1 [YOR317W] or FAA2 [YER015W] or FAA4 [YMR246W] or FAA3 [YIL009W]
   Note: metabolites observed in metabolomics data (PR #156)

17. acetyl-CoA ACP transacylase
   acetyl-CoA + ACP1 <=> acetyl-ACP + CoA  (mitochondrion)
   Genes: ACP1 [YKL192C]
   Evidence: PMID 15387819

18. B-ketoacyl-ACP synthase (acetoacetyl-ACP), EC 2.3.1.41
   acetyl-ACP + carboxyacetyl-ACP + H+ => CO2 + ACP1 + acetoacetyl-ACP  (mitochondrion)
   Genes: CEM1 [YER061C] and ACP1 [YKL192C]
   Evidence: PMID 8412701

19. malonyl-CoA-ACP transacylase, EC 2.3.1.39
   malonyl-CoA + ACP1 <=> carboxyacetyl-ACP + CoA  (mitochondrion)
   Genes: ACP1 [YKL192C] and MCT1 [YOR221C]
   Evidence: PMID 15387819

20. B-ketoacyl-ACP synthase (3-oxo-hexanoyl-ACP), EC 2.3.1.41
   carboxyacetyl-ACP + H+ + butanoyl-ACP => CO2 + ACP1 + 3-oxo-hexanoyl-ACP  (mitochondrion)
   Genes: CEM1 [YER061C] and ACP1 [YKL192C]
   Evidence: PMID 8412701

21. B-ketoacyl-ACP synthase (3-oxo-octanoyl-ACP), EC 2.3.1.41
   carboxyacetyl-ACP + H+ + hexanoyl-ACP => CO2 + ACP1 + 3-oxo-octanoyl-ACP  (mitochondrion)
   Genes: CEM1 [YER061C] and ACP1 [YKL192C]
   Evidence: PMID 8412701

Genes: ACP1, BPL1, ACC1, MCT1, FAS1, FAS2, CEM1, FAA1, FAA4, FAA2, FAA3

Subsystem: Fatty acid biosynthesis